One subsystem of Skeletal Muscle ['T1(81384)'] (ACabbia/tissueModels-distance), a genome-scale metabolic model of an organism or community that the file does not name: 9 reactions and 24 genes.
The model file names no subsystems; reactions are grouped by the subsystem or pathway that their identifiers have in BiGG, VMH, KEGG or MetaCyc, so a group may be only a fragment of its pathway.

reaction | equation | compartment | EC | gene rule | PMID
glycerol-3-phosphate acyltransferase | fatty acyl-CoA + sn-glycerol 3-phosphate(2-) => 1-lysophosphatidic acid + coenzyme A(4-) + 2 H+ | cytoplasm | - | HGNC:24865 or HGNC:25193 | -
1-acylglycerol-3-phosphate O-acyltransferase 1 | fatty acyl-CoA + 1-lysophosphatidic acid => coenzyme A(4-) + 6 H+ + phosphatidate(2-) | cytoplasm | - | HGNC:20880 or HGNC:20885 or HGNC:20886 or HGNC:25193 or HGNC:324 or HGNC:325 or HGNC:326 | -
phosphatidic acid phosphatase | H2O + phosphatidate(2-) => diglyceride + phosphate | cytoplasm | - | HGNC:9228 or HGNC:9229 or HGNC:9230 | -
diacylglycerol acyltransferase | fatty acyl-CoA + diglyceride => coenzyme A(4-) + 4 H+ + triglyceride | cytoplasm | - | HGNC:16940 or HGNC:2843 | -
lipase | H2O + triglyceride => fatty acid anion + diglyceride + H+ | cytoplasm | - | HGNC:1848 or HGNC:18590 or HGNC:6619 or HGNC:6677 | -
lipase | diglyceride + H2O => fatty acid anion + H+ + monoglyceride | cytoplasm | - | HGNC:1848 or HGNC:6677 | -
lipase | H2O + monoglyceride => fatty acid anion + glycerol + H+ | cytoplasm | - | HGNC:17038 | -
monoacylglycerol acyltransferase | fatty acyl-CoA + monoglyceride => coenzyme A(4-) + diglyceride + 4 H+ | cytoplasm | - | HGNC:18210 or HGNC:23248 | -
lipase | H2O + triglyceride => fatty acid anion + diglyceride + H+ | extracellular space | - | HGNC:6619 or HGNC:6622 or HGNC:6623 or HGNC:6677 or HGNC:9155 or HGNC:9156 | -

Genes: HGNC:20880, HGNC:20885, HGNC:20886, HGNC:25193, HGNC:324, HGNC:325, HGNC:326, HGNC:16940, HGNC:2843, HGNC:24865, HGNC:1848, HGNC:18590, HGNC:6619, HGNC:6677, HGNC:17038, HGNC:6622, HGNC:6623, HGNC:9155, HGNC:9156, HGNC:18210, HGNC:23248, HGNC:9228, HGNC:9229, HGNC:9230

Subsystem: Triacylglycerol Synthesis